GCF_000154205.1_ASM15420v1_genomic (zimmmermann-kogadeeva-group/GEMsembler): adenosine nucleotides degradation II
Organism: an organism or community that the file does not name
28 reactions and 3 genes.

- H2O + AMP -> Phosphate + Adenosine in the cytosol. Adenosine 5'-monophosphate phosphohydrolase (EC 3.1.3.5), encoded by NZ_DS362220.1_278428_277670.
- H+ + H2O + Adenosine -> NH3 + Inosine in the cytosol. Adenosine aminohydrolase (EC 3.5.4.4), encoded by NZ_DS362220.1_69392_70195.
- Phosphate + Inosine <-> Ribose 1-phosphate + HYXN in the cytosol. inosine:phosphate alpha-D-ribosyltransferase (EC 2.4.2.1), encoded by NZ_DS362245.1_133491_134288.
- Phosphate + Deoxyinosine <-> HYXN + deoxyribose-1-phosphate in the cytosol. Deoxyinosine:orthophosphate ribosyltransferase (EC 2.4.2.1), encoded by NZ_DS362245.1_133491_134288.
- Phosphate + Deoxyguanosine <-> Guanine + deoxyribose-1-phosphate in the cytosol. Deoxyguanosine:orthophosphate ribosyltransferase (EC 2.4.2.1), encoded by NZ_DS362245.1_133491_134288.
- Phosphate + Guanosine <-> Ribose 1-phosphate + Guanine in the cytosol. guanosine:phosphate alpha-D-ribosyltransferase (EC 2.4.2.1), encoded by NZ_DS362245.1_133491_134288.
- Phosphate + Adenosine <-> Adenine + Ribose 1-phosphate in the cytosol. Adenosine:phosphate alpha-D-ribosyltransferase (EC 2.4.2.1), encoded by NZ_DS362245.1_133491_134288.
- Phosphate + Deoxyadenosine <-> Adenine + deoxyribose-1-phosphate in the cytosol. Deoxyadenosine:orthophosphate ribosyltransferase (EC 2.4.2.1), encoded by NZ_DS362245.1_133491_134288.
- Phosphate + Deoxyuridine <-> Uracil + deoxyribose-1-phosphate in the cytosol. deoxyuridine:orthophosphate 2-deoxy-D-ribosyltransferase (EC 2.4.2.1), encoded by NZ_DS362245.1_133491_134288.
- Phosphate + Nebularine <-> Ribose 1-phosphate + Purine in the cytosol. purine-nucleoside:phosphate ribosyltransferase (EC 2.4.2.1), encoded by NZ_DS362245.1_133491_134288.
- H2O + CMP -> Phosphate + Cytidine in the cytosol. Cytidine-5'-monophosphate phosphohydrolase (EC 3.1.3.5), encoded by NZ_DS362220.1_278428_277670.
- H2O + UMP -> Phosphate + Uridine in the cytosol. Uridine 5'-monophosphate phosphohydrolase (EC 3.1.3.5), encoded by NZ_DS362220.1_278428_277670.
- H2O + IMP -> Phosphate + Inosine in the cytosol. Inosine 5'-monophosphate phosphohydrolase (EC 3.1.3.5), encoded by NZ_DS362220.1_278428_277670.
- H2O + GMP -> Phosphate + Guanosine in the cytosol. Guanosine 5'-monophosphate phosphohydrolase (EC 3.1.3.5), encoded by NZ_DS362220.1_278428_277670.
- H2O + dTMP -> Phosphate + Thymidine in the cytosol. Thymidylate 5'-phosphohydrolase (EC 3.1.3.5), encoded by NZ_DS362220.1_278428_277670.
- H2O + dCMP -> Phosphate + Deoxycytidine in the cytosol. 2'-Deoxycytidine 5'-monophosphate phosphohydrolase (EC 3.1.3.5), encoded by NZ_DS362220.1_278428_277670.
- H2O + dGMP -> Phosphate + Deoxyguanosine in the cytosol. 2'-Deoxyguanosine 5'-monophosphate phosphohydrolase (EC 3.1.3.5), encoded by NZ_DS362220.1_278428_277670.
- H2O + dAMP -> Phosphate + Deoxyadenosine in the cytosol. 2'-Deoxyadenosine 5'-monophosphate phosphohydrolase (EC 3.1.3.5), encoded by NZ_DS362220.1_278428_277670.
- H+ + H2O + Deoxyadenosine -> NH3 + Deoxyinosine in the cytosol. Deoxyadenosine aminohydrolase (EC 3.5.4.4), encoded by NZ_DS362220.1_69392_70195.
- H2O + dUMP -> Phosphate + Deoxyuridine in the cytosol. 2'-Deoxyuridine 5'-monophosphate phosphohydrolase (EC 3.1.3.5), encoded by NZ_DS362220.1_278428_277670.
- H2O + Nicotinamide ribonucleotide -> Phosphate + N-Ribosylnicotinamide in the cytosol. Nicotinamide ribonucleotide phosphohydrolase (EC 3.1.3.5), encoded by NZ_DS362220.1_278428_277670.
- Phosphate + N-Ribosylnicotinamide -> H+ + Ribose 1-phosphate + Nicotinamide in the cytosol. N-Ribosylnicotinamide:orthophosphate ribosyltransferase (EC 2.4.2.1), encoded by NZ_DS362245.1_133491_134288.
- H2O + XMP -> Phosphate + Xanthosine in the cytosol. Xanthosine 5'-phosphate phosphohydrolase (EC 3.1.3.5), encoded by NZ_DS362220.1_278428_277670.
- Phosphate + Xanthosine -> Ribose 1-phosphate + XAN in the cytosol. Xanthosine:orthophosphate ribosyltransferase (EC 2.4.2.1), encoded by NZ_DS362245.1_133491_134288.
- H2O + Nicotinate ribonucleotide -> Phosphate + Nicotinate D-ribonucleoside in the cytosol. Nicotinate D-ribonucleotide phosphohydrolase (EC 3.1.3.5), encoded by NZ_DS362220.1_278428_277670.
- Phosphate + Nicotinate D-ribonucleoside -> H+ + Ribose 1-phosphate + Niacin in the cytosol. Nicotinate D-ribonucleoside:orthophosphate ribosyltransferase (EC 2.4.2.1), encoded by NZ_DS362245.1_133491_134288.
- H2O + 5'-Ribonucleotide -> H+ + Phosphate + Ribonucleoside in the cytosol. 5'-ribonucleotide phosphohydrolase (EC 3.1.3.5), encoded by NZ_DS362220.1_278428_277670.
- H2O + dIMP -> Phosphate + Deoxyinosine in the cytosol. 5'-nucleotidase (dIMP) (EC 3.1.3.5), encoded by NZ_DS362220.1_278428_277670.

Genes: NZ_DS362220.1_278428_277670, NZ_DS362220.1_69392_70195, NZ_DS362245.1_133491_134288